I48 (AGStecher/OMM12-Resource): UDP-N-acetyl-D-glucosamine biosynthesis I
Organism: Bacteroides caecimuris
6 reactions and 2 genes.

reaction | equation | compartment | EC | gene rule | PMID
rxn00558_c0: D-glucose-6-phosphate aldose-ketose-isomerase | D-glucose-6-phosphate <=> D-fructose-6-phosphate | cytosol | 5.3.1.9 | QQR16596_1 | -
rxn00555_c0: L-glutamine:D-fructose-6-phosphate isomerase (deaminating) | L-Glutamine + D-fructose-6-phosphate <=> L-Glutamate + D-Glucosamine phosphate | cytosol | 2.6.1.16, 5.3.1.19 | QQR17238_1 | -
rxn15064_c0: L-glutamine:D-fructose-6-phosphate isomerase (deaminating) | L-Glutamine + 6-O-phosphonato-beta-D-fructofuranose <=> L-Glutamate + D-Glucosamine phosphate | cytosol | 2.6.1.16, 5.3.1.19 | QQR17238_1 | -
rxn02380_c0: beta-D-Glucose 6-phosphate ketol-isomerase | beta-D-Glucose 6-phosphate <=> D-fructose-6-phosphate | cytosol | 5.3.1.9 | QQR16596_1 | -
rxn01977_c0: alpha-D-Glucose 6-phosphate ketol-isomerase | D-glucose-6-phosphate <=> beta-D-Glucose 6-phosphate | cytosol | 5.3.1.9 | QQR16596_1 | -
rxn15364_c0: alpha-D-Glucose 6-phosphate ketol-isomerase | 6-O-phosphonato-alpha-D-glucopyranose <=> 6-O-phosphonato-beta-D-fructofuranose | cytosol | 5.3.1.9 | QQR16596_1 | -